One subsystem of 1217648.3 (emmamglass/ProbioticsAndWomensHealth), a genome-scale metabolic model of Acinetobacter beijerinckii CIP 110307: 15 reactions and 4 genes.
The model file names no subsystems; reactions are grouped by the subsystem or pathway that their identifiers have in BiGG, VMH, KEGG or MetaCyc, so a group may be only a fragment of its pathway.
The model names genes by KEGG entries, such as lla:L176238. These are probably homologs, not this organism's own genes.

1. 5alpha-pregnane-3,20-dione:NADP+ 5-oxidoreductase, EC 1.3.1.22, 1.3.1.30
   5alpha-Pregnane-3,20-dione + NADP ⇌ Progesterone + NADPH + H+  (cytosol)
   Genes: lla:L176238

2. Pregnenolone:NAD+ 3-oxidoreductase, EC 1.1.1.145, 5.3.3.1
   Pregnenolone + NAD ⇌ NADH + H+ + Progesterone  (cytosol)
   Genes: thu:AC731_018315

3. 11-Deoxycortisol delta5-delat4-isomerase, EC 1.1.1.145, 5.3.3.1
   Cortodoxone + NADH + H+ ⇌ 17alpha,21-Dihydroxypregnenolone + NAD  (cytosol)
   Genes: thu:AC731_018315

4. 3Beta-Hydroxyandrost-5-En-17-One:Nad+ 3-Oxidoreductase/Delta5-Delta-4 Isomerase, EC 1.1.1.145, 5.3.3.1
   DHA + NAD ⇌ Androstenedione + NADH + H+  (cytosol)
   Genes: thu:AC731_018315

5. Testosterone delta5-delat4-isomerase, EC 1.1.1.145, 5.3.3.1
   Testosterone + NADH + H+ ⇌ Androstenediol + NAD  (cytosol)
   Genes: thu:AC731_018315

6. 16alpha-Hydroxyandrost-4-ene-3,17-dione delta5-delat4-isomerase, EC 1.1.1.145, 5.3.3.1
   4-Androsten-16alpha-ol-3,17-dione + NADH + H+ ⇌ 16alpha-Hydroxydehydroepiandrosterone + NAD  (cytosol)
   Genes: thu:AC731_018315

7. Cortisol delta5-delat4-isomerase, EC 1.1.1.145, 5.3.3.1
   Cortisol + NADH + H+ ⇌ 11beta,17alpha,21-Trihydroxypregnenolone + NAD  (cytosol)
   Genes: thu:AC731_018315

8. 21-Hydroxypregnenolone:NAD+ 3-oxidoreductase, EC 1.1.1.145, 5.3.3.1
   21-Hydroxypregnenolone + NAD ⇌ DOC + NADH + H+  (cytosol)
   Genes: thu:AC731_018315

9. 5alpha-Dihydrodeoxycorticosterone:NADP+ 5-oxidoreductase, EC 1.3.1.30
   DOC + NADPH + H+ ⇌ Allopregnane-21-ol-3,20-dione + NADP  (cytosol)
   Genes: lla:L176238

10. 17alpha-Hydroxypregnenolone:NAD+ 3-oxidoreductase, EC 1.1.1.145, 5.3.3.1
   17alpha-Hydroxypregnenolone + NAD ⇌ 17alpha-Hydroxyprogesterone + NADH + H+  (cytosol)
   Genes: thu:AC731_018315

11. Cortol:NAD+ oxidoreductase, EC 1.1.1.53
   Cortol + NAD ⇌ Urocortisol + NADH + H+  (cytosol)
   Genes: stsi:A4E84_03035

12. Cortolone:NAD+ oxidoreductase, EC 1.1.1.53
   Cortolone + NAD ⇌ Urocortisone + NADH + H+  (cytosol)
   Genes: stsi:A4E84_03035

13. 3Alpha,20Alpha,21-Trihydroxy-5Beta-Pregnane-11-One:Nad+ Oxidoreductase, EC 1.1.1.53
   3alpha,20alpha,21-Trihydroxy-5beta-pregnane-11-one + NAD ⇌ 5beta-Pregnane-3alpha,21-diol-11,20-dione + NADH + H+  (cytosol)
   Genes: stsi:A4E84_03035

14. Pregnanediol:NAD+ oxidoreductase, EC 1.1.1.53
   Diol + NAD ⇌ 3alpha-Hydroxy-5beta-pregnane-20-one + NADH + H+  (cytosol)
   Genes: stsi:A4E84_03035

15. Estrone 3-sulfate sulfohydrolase, EC 3.1.6.1, 3.1.6.2
   Estrone 3-sulfate + H2O → Estrone + Sulfate + H+  (cytosol)
   Genes: pcay:FRD00_07775

Subsystem: Steroid hormone biosynthesis